Lreu_DSM200016 (Lactobacillus_reuteri_MM41A_GEM): Transport, extracellular
Organism: Limosilactobacillus reuteri
40 reactions and 23 genes.
The model file names no subsystems; reactions are grouped by the subsystem or pathway that their identifiers have in BiGG, VMH, KEGG or MetaCyc, so a group may be only a fragment of its pathway.

1. 2 Methylbutanal transport  extracellular (2MBALDt)
   2 methylbutyraldehyde [cytosol] <=> 2 methylbutyraldehyde [extracellular space]

2. 4 aminobutyrate reversible transport in via proton symport (ABUTt2r)
   4-Aminobutanoate [extracellular space] + H+ [extracellular space] <=> 4-Aminobutanoate [cytosol] + H+ [cytosol]

3. Acetaldehyde reversible transport (ACALDt)
   Acetaldehyde [extracellular space] <=> Acetaldehyde [cytosol]

4. N-acetyl-D-mannosamine transport via PTS (ACMANApts)
   N-Acetyl-D-mannosamine [extracellular space] + Phosphoenolpyruvate [cytosol] => N-Acetyl-D-mannosamine 6-phosphate [cytosol] + Pyruvate [cytosol]

5. Pyruvate transport in via proton symport (PYRt2)
   H+ [extracellular space] + Pyruvate [extracellular space] <=> H+ [cytosol] + Pyruvate [cytosol]

6. Acetate reversible transport via proton symport (ACt2r)
   Acetate [extracellular space] + H+ [extracellular space] <=> Acetate [cytosol] + H+ [cytosol]

7. adenine transport via proton symport reversible (ADEt2)
   Adenine [default] + H+ [extracellular space] <=> Adenine [cytosol] + H+ [cytosol]
   Genes: LREU_RS01315

8. 2 oxoglutarate reversible transport via symport (AKGt2r)
   2-Oxoglutarate [extracellular space] + H+ [extracellular space] <=> 2-Oxoglutarate [cytosol] + H+ [cytosol]

9. L alanine reversible transport via proton symport (ALAt2r)
   L-Alanine [extracellular space] + H+ [extracellular space] <=> L-Alanine [cytosol] + H+ [cytosol]
   Genes: LREU_RS06810 or LLMG_RS01930_missing

10. L arabinoase extracellular transport (ARAB_Lt)
   L-Arabinose [default] <=> L-Arabinose [cytosol]
   Genes: LREU_RS02505

11. L-arginine transport in via proton symport (ARGt2r)
   L-Arginine [extracellular space] + H+ [extracellular space] => L-Arginine [cytosol] + H+ [cytosol]
   Genes: LREU_RS02350

12. Citrate reversible transport via symport (CITt2r)
   Citrate [extracellular space] + H+ [extracellular space] => Citrate [cytosol] + H+ [cytosol] Closed in the default model.

13. CO2 transporter via diffusion (CO2t)
   CO2 [extracellular space] <=> CO2 [cytosol]

14. cytosine transport inout via proton symporter (CSNt6)
   Cytosine [default] + H+ [extracellular space] <=> Cytosine [cytosol] + H+ [cytosol]
   Genes: LREU_RS01315

15. L cysteine reversible transport via proton symport (CYSt2r)
   L-Cysteine [extracellular space] + H+ [extracellular space] => L-Cysteine [cytosol] + H+ [cytosol]

16. Cobalt transport via ABC system (Coabc)
   ATP [cytosol] + Co2+ [extracellular space] + H2O [cytosol] => ADP [cytosol] + Co2+ [cytosol] + H+ [cytosol] + Phosphate [cytosol]
   Genes: LREU_RS08910 or LREU_RS08900 or LREU_RS07635 or LREU_RS07630 or LREU_RS08905 or LREU_RS07625

17. Ethanol reversible transport (ETOHt)
   Ethanol [extracellular space] <=> Ethanol [cytosol]

18. L fucose transport via proton symport (FUCt)
   L-Fucose [default] + H+ [extracellular space] <=> L-Fucose [default] + H+ [cytosol]
   Genes: LREU_RS02115

19. Glycoaldehydye reversible transport (GCALDt)
   Glycolaldehyde [extracellular space] <=> Glycolaldehyde [cytosol]

20. Glycerol transport via channel (GLYCt)
   Glycerol [extracellular space] => Glycerol [cytosol]
   Genes: LLMG_RS04450_missing or LREU_RS09130 or LLMG_RS11665_missing

21. Glycine reversible transport via proton symport (GLYt2r)
   Glycine [extracellular space] + H+ [extracellular space] <=> Glycine [cytosol] + H+ [cytosol]
   Genes: LREU_RS06810 or LLMG_RS01930_missing

22. Guanine reversible transport via proton symport (GUAt2r)
   Guanine [extracellular space] + H+ [extracellular space] => Guanine [cytosol] + H+ [cytosol]
   Genes: LREU_RS01315 or LREU_RS02605

23. H2O transport via diffusion (H2Ot)
   H2O [extracellular space] <=> H2O [cytosol]

24. Hypoxanthine reversible transport via proton symport (HXANt2r)
   H+ [extracellular space] + Hypoxanthine [extracellular space] => H+ [cytosol] + Hypoxanthine [cytosol]
   Genes: LREU_RS02605

25. lactose transport in/out via proton symport (LCTSt)
   H+ [extracellular space] + Lactose [extracellular space] <=> H+ [cytosol] + Lactose [cytosol]
   Genes: LREU_RS05705 or LREU_RS09210

26. L lysine reversible transport via proton symport (LYSt2r)
   H+ [extracellular space] + L-Lysine [extracellular space] <=> H+ [cytosol] + L-Lysine [cytosol]
   Genes: LREU_RS07885 or LLMG_RS01980_missing

27. L lactate reversible transport via proton symport (L_LACt2r)
   H+ [extracellular space] + L-Lactate [extracellular space] <=> H+ [cytosol] + L-Lactate [cytosol]

28. maltose transport in via proton symport (MALTt2)
   H+ [extracellular space] + Maltose [default] => H+ [cytosol] + Maltose [cytosol]
   Genes: LREU_RS00275

29. melibiose transport in via symport (MELIBt2)
   H+ [extracellular space] + Melibiose [default] => H+ [cytosol] + Melibiose [default]
   Genes: LREU_RS09210

30. L methionine reversible transport via proton symport (METt2r)
   H+ [extracellular space] + L-Methionine [extracellular space] => H+ [cytosol] + L-Methionine [cytosol]

31. Nicotinic acid transport (NACt)
   Nicotinate [extracellular space] => Nicotinate [cytosol]

32. Ammonia reversible transport (NH4t)
   Ammonium [extracellular space] <=> Ammonium [cytosol]
   Genes: LREU_RS07420

33. NMN permease (NMNP)
   NMN [extracellular space] => NMN [cytosol]
   Genes: LLMG_RS08645_missing

34. O2 transport  diffusion (O2t)
   O2 [extracellular space] => O2 [cytosol] Closed in the default model.

35. Orotic acid transport inout via proton symporter (OROATP)
   H+ [extracellular space] + Orotate [extracellular space] <=> H+ [cytosol] + Orotate [cytosol]

36. Phenylacetaldehyde transport  extracellular (PACALDt)
   Phenylacetaldehyde [cytosol] <=> Phenylacetaldehyde [extracellular space]

37. Pantothenate reversible transport via proton symport (PNTOt2)
   H+ [extracellular space] + (R)-Pantothenate [extracellular space] <=> H+ [cytosol] + (R)-Pantothenate [cytosol]

38. Ribose transport in via proton symporter (RIBt2)
   H+ [extracellular space] + D-Ribose [extracellular space] => H+ [cytosol] + D-Ribose [cytosol]

39. Succinate transport via proton symport (SUCCt2r)
   H+ [extracellular space] + Succinate [extracellular space] <=> H+ [cytosol] + Succinate [cytosol]

40. trehalose transport in/out via proton symport (TREt)
   H+ [extracellular space] + Trehalose [extracellular space] <=> H+ [cytosol] + Trehalose [cytosol]
   Genes: LREU_RS00275

Genes: LREU_RS01315, LREU_RS06810, LLMG_RS01930_missing, LREU_RS02505, LREU_RS02350, LREU_RS08910, LREU_RS08900, LREU_RS07635, LREU_RS07630, LREU_RS08905, LREU_RS07625, LREU_RS02115, LLMG_RS04450_missing, LREU_RS09130, LLMG_RS11665_missing, LREU_RS02605, LREU_RS05705, LREU_RS09210, LREU_RS07885, LLMG_RS01980_missing, LREU_RS00275, LREU_RS07420, LLMG_RS08645_missing